# Cardiolipin Biosynthesis CL(20:5(5Z,8Z,11Z,14Z,17Z)/16:1(9Z)/16:1(9Z)/18:4(6Z,9Z,12Z,15Z)) (SMP0316604)

Organism: Mus musculus
Category: Metabolite Pathway / Metabolic

## Summary
Cardiolipin (CL) is an important component of the inner mitochondrial membrane where it constitutes about 20% of the total lipid composition. It is essential for the optimal function of numerous enzymes that are involved in mitochondrial energy metabolism (Wikipedia). Cardiolipin biosynthesis occurs mainly in the mitochondria, but there also exists an alternative synthesis route for CDP-diacylglycerol that takes place in the endoplasmic reticulum. This second route may supplement this pathway. All membrane-localized enzymes are coloured dark green in the image. First, dihydroxyacetone phosphate (or glycerone phosphate) from glycolysis is used by the cytosolic enzyme glycerol-3-phosphate dehydrogenase [NAD(+)] to synthesize sn-glycerol 3-phosphate. Second, the mitochondrial outer membrane enzyme glycerol-3-phosphate acyltransferase esterifies an acyl-group to the sn-1 position of sn-glycerol 3-phosphate to form 1-acyl-sn-glycerol 3-phosphate (lysophosphatidic acid or LPA). Third, the enzyme 1-acyl-sn-glycerol-3-phosphate acyltransferase converts LPA into phosphatidic acid (PA or 1,2-diacyl-sn-glycerol 3-phosphate) by esterifying an acyl-group to the sn-2 position of the glycerol backbone. PA is then transferred to the inner mitochondrial membrane to continue cardiolipin synthesis. Fourth, magnesium-dependent phosphatidate cytidylyltransferase catalyzes the conversion of PA into CDP-diacylglycerol. Fifth, CDP-diacylglycerol--glycerol-3-phosphate 3-phosphatidyltransferase synthesizes phosphatidylglycerophosphate (PGP). Sixth, phosphatidylglycerophosphatase and protein-tyrosine phosphatase dephosphorylates PGP to form phosphatidylglycerol (PG). Last, cardiolipin synthase catalyzes the synthesis of cardiolipin by transferring a phosphatidyl group from a second CDP-diacylglycerol to PG. It requires a divalent metal cation cofactor.

## Proteins
Glycerol-3-phosphate dehydrogenase [NAD(+)], cytoplasmic (Gpd1, P13707); Glycerol-3-phosphate dehydrogenase [NAD(+)], cytoplasmic (Gpd1, Q5DTS5); 1-Acyl-sn-glycerol-3-phosphate acyltransferase epsilon (Agpat5, Q9D1E8); 1-acyl-sn-glycerol-3-phosphate acyltransferase epsilon (Agpat5, Q8CGN6); Phosphatidate cytidylyltransferase 2 (Cds2, Q99L43); Phosphatidate cytidylyltransferase 2 (Cds2, Q6NSU1); CDP-diacylglycerol--glycerol-3-phosphate 3-phosphatidyltransferase, mitochondrial (Pgs1, Q8BHF7); CDP-diacylglycerol--glycerol-3-phosphate 3-phosphatidyltransferase, mitochondrial (Pgs1, Q8R4R7); Phosphatidylglycerophosphatase and protein-tyrosine phosphatase 1 (Ptpmt1, Q66GT5); Phosphatidylglycerophosphatase and protein-tyrosine phosphatase 1 (Ptpmt1, Q9D622); Glycerol-3-phosphate acyltransferase; Cardiolipin synthase

## Genes in the diagram
Gpam, Crls1

## Metabolites
Coenzyme A; Cytidine monophosphate; Cytidine triphosphate; Dihydroxyacetone phosphate; Eicosapentaenoyl-CoA; Glycerol 3-phosphate; Hydrogen Ion; LysoPA(20:5(5Z,8Z,11Z,14Z,17Z)/0:0); NAD; NADH; PA(20:5(5Z,8Z,11Z,14Z,17Z)/16:1(9Z)); Palmitoleyl-CoA; PG(16:0/16:0); Phosphate; Pyrophosphate; Water

## Reactions among these elements
1. Dihydroxyacetone phosphate + NADH => Glycerol 3-phosphate + NAD; enzyme: Glycerol-3-phosphate dehydrogenase [NAD(+)], cytoplasmic (Gpd1)
2. Eicosapentaenoyl-CoA + Glycerol 3-phosphate => Coenzyme A + LysoPA(20:5(5Z,8Z,11Z,14Z,17Z)/0:0); enzyme: Glycerol-3-phosphate acyltransferase (Gpam)

## References
PMID 3027100, PMID 3755721, PMID 3015943, PMID 1721057, PMID 16682971, PMID 16141072